A KEGG organism pathway
Organism: Pediculus humanus corporis (human body louse) (Eukaryotes > Animals > Insects > other Insecta) (part 1 of 9)
Derived from the reference map by orthology, which does not show that the pathway is active here.

Reaction sequence 1:
1. Acetyl-[acyl-carrier protein] + Malonyl-[acyl-carrier protein] <=> Acetoacetyl-[acp]. Acetyl-[acyl-carrier protein] + Malonyl-[acyl-carrier protein] <=> Acetoacetyl-[acp] + CO2 + Acyl-carrier protein (R04355, EC 2.3.1.179, 2.3.1.85). Catalysed by fatty acid synthase, animal type: Phum_PHUM080440, Phum_PHUM448390, Phum_PHUM565830; 3-oxoacyl-[acyl-carrier-protein] synthase II: Phum_PHUM291700.
2. Acetoacetyl-[acp] <=> (3R)-3-Hydroxybutanoyl-[acyl-carrier protein]. (3R)-3-Hydroxybutanoyl-[acyl-carrier protein] + NADP+ <=> Acetoacetyl-[acp] + NADPH + H+ (R04533, EC 2.3.1.85). Catalysed by fatty acid synthase, animal type: Phum_PHUM080440, Phum_PHUM448390, Phum_PHUM565830.
3. (3R)-3-Hydroxybutanoyl-[acyl-carrier protein] <=> But-2-enoyl-[acyl-carrier protein]. (3R)-3-Hydroxybutanoyl-[acyl-carrier protein] <=> But-2-enoyl-[acyl-carrier protein] + H2O (R04428, EC 2.3.1.85). Catalysed by fatty acid synthase, animal type: Phum_PHUM080440, Phum_PHUM448390, Phum_PHUM565830.
4. But-2-enoyl-[acyl-carrier protein] <=> Butyryl-[acp]. Butyryl-[acp] + NADP+ <=> But-2-enoyl-[acyl-carrier protein] + NADPH + H+ (R04430, EC 2.3.1.85, 1.3.1.-). Catalysed by fatty acid synthase, animal type: Phum_PHUM080440, Phum_PHUM448390, Phum_PHUM565830; mitochondrial enoyl-[acyl-carrier protein] reductase / trans-2-enoyl-CoA reductase: Phum_PHUM127430.
5. Butyryl-[acp] + Malonyl-[acyl-carrier protein] <=> 3-Oxohexanoyl-[acp]. Butyryl-[acp] + Malonyl-[acyl-carrier protein] <=> 3-Oxohexanoyl-[acp] + CO2 + Acyl-carrier protein (R04952, EC 2.3.1.179, 2.3.1.85). Catalysed by fatty acid synthase, animal type: Phum_PHUM080440, Phum_PHUM448390, Phum_PHUM565830; 3-oxoacyl-[acyl-carrier-protein] synthase II: Phum_PHUM291700.
6. 3-Oxohexanoyl-[acp] <=> (3R)-3-Hydroxyhexanoyl-[acyl-carrier protein]. (3R)-3-Hydroxyhexanoyl-[acyl-carrier protein] + NADP+ <=> 3-Oxohexanoyl-[acp] + NADPH + H+ (R04953, EC 2.3.1.85). Catalysed by fatty acid synthase, animal type: Phum_PHUM080440, Phum_PHUM448390, Phum_PHUM565830.
7. (3R)-3-Hydroxyhexanoyl-[acyl-carrier protein] <=> trans-Hex-2-enoyl-[acp]. (3R)-3-Hydroxyhexanoyl-[acyl-carrier protein] <=> trans-Hex-2-enoyl-[acp] + H2O (R04954, EC 2.3.1.85). Catalysed by fatty acid synthase, animal type: Phum_PHUM080440, Phum_PHUM448390, Phum_PHUM565830.
8. trans-Hex-2-enoyl-[acp] <=> Hexanoyl-[acp]. Hexanoyl-[acp] + NADP+ <=> trans-Hex-2-enoyl-[acp] + NADPH + H+ (R04956, EC 2.3.1.85, 1.3.1.-). Catalysed by fatty acid synthase, animal type: Phum_PHUM080440, Phum_PHUM448390, Phum_PHUM565830; mitochondrial enoyl-[acyl-carrier protein] reductase / trans-2-enoyl-CoA reductase: Phum_PHUM127430.
9. Hexanoyl-[acp] + Malonyl-[acyl-carrier protein] <=> 3-Oxooctanoyl-[acp]. Hexanoyl-[acp] + Malonyl-[acyl-carrier protein] <=> 3-Oxooctanoyl-[acp] + CO2 + Acyl-carrier protein (R04957, EC 2.3.1.179, 2.3.1.85). Catalysed by fatty acid synthase, animal type: Phum_PHUM080440, Phum_PHUM448390, Phum_PHUM565830; 3-oxoacyl-[acyl-carrier-protein] synthase II: Phum_PHUM291700.
10. 3-Oxooctanoyl-[acp] <=> (3R)-3-Hydroxyoctanoyl-[acyl-carrier protein]. (3R)-3-Hydroxyoctanoyl-[acyl-carrier protein] + NADP+ <=> 3-Oxooctanoyl-[acp] + NADPH + H+ (R04536, EC 2.3.1.85). Catalysed by fatty acid synthase, animal type: Phum_PHUM080440, Phum_PHUM448390, Phum_PHUM565830.
11. (3R)-3-Hydroxyoctanoyl-[acyl-carrier protein] <=> trans-Oct-2-enoyl-[acp]. (3R)-3-Hydroxyoctanoyl-[acyl-carrier protein] <=> trans-Oct-2-enoyl-[acp] + H2O (R04537, EC 2.3.1.85). Catalysed by fatty acid synthase, animal type: Phum_PHUM080440, Phum_PHUM448390, Phum_PHUM565830.
12. trans-Oct-2-enoyl-[acp] <=> Octanoyl-[acp]. Octanoyl-[acp] + NADP+ <=> trans-Oct-2-enoyl-[acp] + NADPH + H+ (R04959, EC 2.3.1.85, 1.3.1.-). Catalysed by fatty acid synthase, animal type: Phum_PHUM080440, Phum_PHUM448390, Phum_PHUM565830; mitochondrial enoyl-[acyl-carrier protein] reductase / trans-2-enoyl-CoA reductase: Phum_PHUM127430.
13. Octanoyl-[acp] + Malonyl-[acyl-carrier protein] <=> 3-Oxodecanoyl-[acp]. Octanoyl-[acp] + Malonyl-[acyl-carrier protein] <=> 3-Oxodecanoyl-[acp] + CO2 + Acyl-carrier protein (R04960, EC 2.3.1.179, 2.3.1.85). Catalysed by fatty acid synthase, animal type: Phum_PHUM080440, Phum_PHUM448390, Phum_PHUM565830; 3-oxoacyl-[acyl-carrier-protein] synthase II: Phum_PHUM291700.
14. 3-Oxodecanoyl-[acp] <=> (3R)-3-Hydroxydecanoyl-[acyl-carrier protein]. (3R)-3-Hydroxydecanoyl-[acyl-carrier protein] + NADP+ <=> 3-Oxodecanoyl-[acp] + NADPH (R04534, EC 2.3.1.85). Catalysed by fatty acid synthase, animal type: Phum_PHUM080440, Phum_PHUM448390, Phum_PHUM565830.
15. (3R)-3-Hydroxydecanoyl-[acyl-carrier protein] <=> trans-Dec-2-enoyl-[acp]. (3R)-3-Hydroxydecanoyl-[acyl-carrier protein] <=> trans-Dec-2-enoyl-[acp] + H2O (R04535, EC 2.3.1.85). Catalysed by fatty acid synthase, animal type: Phum_PHUM080440, Phum_PHUM448390, Phum_PHUM565830.
16. trans-Dec-2-enoyl-[acp] <=> Decanoyl-[acp]. Decanoyl-[acp] + NADP+ <=> trans-Dec-2-enoyl-[acp] + NADPH + H+ (R04962, EC 2.3.1.85, 1.3.1.-). Catalysed by fatty acid synthase, animal type: Phum_PHUM080440, Phum_PHUM448390, Phum_PHUM565830; mitochondrial enoyl-[acyl-carrier protein] reductase / trans-2-enoyl-CoA reductase: Phum_PHUM127430.
17. Decanoyl-[acp] + Malonyl-[acyl-carrier protein] <=> 3-Oxododecanoyl-[acp]. Decanoyl-[acp] + Malonyl-[acyl-carrier protein] <=> 3-Oxododecanoyl-[acp] + CO2 + Acyl-carrier protein (R04963, EC 2.3.1.179, 2.3.1.85). Catalysed by fatty acid synthase, animal type: Phum_PHUM080440, Phum_PHUM448390, Phum_PHUM565830; 3-oxoacyl-[acyl-carrier-protein] synthase II: Phum_PHUM291700.
18. 3-Oxododecanoyl-[acp] <=> (3R)-3-Hydroxydodecanoyl-[acyl-carrier protein]. (3R)-3-Hydroxydodecanoyl-[acyl-carrier protein] + NADP+ <=> 3-Oxododecanoyl-[acp] + NADPH + H+ (R04964, EC 2.3.1.85). Catalysed by fatty acid synthase, animal type: Phum_PHUM080440, Phum_PHUM448390, Phum_PHUM565830.
19. (3R)-3-Hydroxydodecanoyl-[acyl-carrier protein] <=> trans-Dodec-2-enoyl-[acp]. (3R)-3-Hydroxydodecanoyl-[acyl-carrier protein] <=> trans-Dodec-2-enoyl-[acp] + H2O (R04965, EC 2.3.1.85). Catalysed by fatty acid synthase, animal type: Phum_PHUM080440, Phum_PHUM448390, Phum_PHUM565830.
20. trans-Dodec-2-enoyl-[acp] <=> Dodecanoyl-[acyl-carrier protein]. Dodecanoyl-[acyl-carrier protein] + NADP+ <=> trans-Dodec-2-enoyl-[acp] + NADPH + H+ (R04725, EC 2.3.1.85, 1.3.1.-). Catalysed by fatty acid synthase, animal type: Phum_PHUM080440, Phum_PHUM448390, Phum_PHUM565830; mitochondrial enoyl-[acyl-carrier protein] reductase / trans-2-enoyl-CoA reductase: Phum_PHUM127430.
21. Dodecanoyl-[acyl-carrier protein] + Malonyl-[acyl-carrier protein] <=> 3-Oxotetradecanoyl-[acp]. Dodecanoyl-[acyl-carrier protein] + Malonyl-[acyl-carrier protein] <=> 3-Oxotetradecanoyl-[acp] + CO2 + Acyl-carrier protein (R04726, EC 2.3.1.179, 2.3.1.85). Catalysed by fatty acid synthase, animal type: Phum_PHUM080440, Phum_PHUM448390, Phum_PHUM565830; 3-oxoacyl-[acyl-carrier-protein] synthase II: Phum_PHUM291700.
22. 3-Oxotetradecanoyl-[acp] <=> (3R)-3-Hydroxytetradecanoyl-[acyl-carrier protein]. (3R)-3-Hydroxytetradecanoyl-[acyl-carrier protein] + NADP+ <=> 3-Oxotetradecanoyl-[acp] + NADPH + H+ (R04566, EC 2.3.1.85). Catalysed by fatty acid synthase, animal type: Phum_PHUM080440, Phum_PHUM448390, Phum_PHUM565830.
23. (3R)-3-Hydroxytetradecanoyl-[acyl-carrier protein] <=> trans-Tetradec-2-enoyl-[acp]. (3R)-3-Hydroxytetradecanoyl-[acyl-carrier protein] <=> trans-Tetradec-2-enoyl-[acp] + H2O (R04568, EC 2.3.1.85). Catalysed by fatty acid synthase, animal type: Phum_PHUM080440, Phum_PHUM448390, Phum_PHUM565830.
24. trans-Tetradec-2-enoyl-[acp] <=> Tetradecanoyl-[acp]. Tetradecanoyl-[acp] + NADP+ <=> trans-Tetradec-2-enoyl-[acp] + NADPH + H+ (R04967, EC 2.3.1.85, 1.3.1.-). Catalysed by fatty acid synthase, animal type: Phum_PHUM080440, Phum_PHUM448390, Phum_PHUM565830; mitochondrial enoyl-[acyl-carrier protein] reductase / trans-2-enoyl-CoA reductase: Phum_PHUM127430.
25. Tetradecanoyl-[acp] + Malonyl-[acyl-carrier protein] <=> 3-Oxohexadecanoyl-[acp]. Tetradecanoyl-[acp] + Malonyl-[acyl-carrier protein] <=> 3-Oxohexadecanoyl-[acp] + CO2 + Acyl-carrier protein (R04968, EC 2.3.1.179, 2.3.1.85). Catalysed by fatty acid synthase, animal type: Phum_PHUM080440, Phum_PHUM448390, Phum_PHUM565830; 3-oxoacyl-[acyl-carrier-protein] synthase II: Phum_PHUM291700.
26. 3-Oxohexadecanoyl-[acp] <=> (3R)-3-Hydroxypalmitoyl-[acyl-carrier protein]. (3R)-3-Hydroxypalmitoyl-[acyl-carrier protein] + NADP+ <=> 3-Oxohexadecanoyl-[acp] + NADPH + H+ (R04543, EC 2.3.1.85). Catalysed by fatty acid synthase, animal type: Phum_PHUM080440, Phum_PHUM448390, Phum_PHUM565830.
27. (3R)-3-Hydroxypalmitoyl-[acyl-carrier protein] <=> trans-Hexadec-2-enoyl-[acp]. (3R)-3-Hydroxypalmitoyl-[acyl-carrier protein] <=> trans-Hexadec-2-enoyl-[acp] + H2O (R04544, EC 2.3.1.85). Catalysed by fatty acid synthase, animal type: Phum_PHUM080440, Phum_PHUM448390, Phum_PHUM565830.
28. trans-Hexadec-2-enoyl-[acp] <=> Hexadecanoyl-[acp]. Hexadecanoyl-[acp] + NADP+ <=> trans-Hexadec-2-enoyl-[acp] + NADPH + H+ (R04970, EC 2.3.1.85, 1.3.1.-). Catalysed by fatty acid synthase, animal type: Phum_PHUM080440, Phum_PHUM448390, Phum_PHUM565830; mitochondrial enoyl-[acyl-carrier protein] reductase / trans-2-enoyl-CoA reductase: Phum_PHUM127430.

Reaction sequence 2:
1. Palmitoyl-CoA <=> trans-Hexadec-2-enoyl-CoA. Palmitoyl-CoA + FAD <=> trans-Hexadec-2-enoyl-CoA + FADH2 (R01279, EC 1.3.3.6, 1.3.8.7, 1.3.8.9). Catalysed by acyl-CoA oxidase: Phum_PHUM320080, Phum_PHUM320090, Phum_PHUM617660; acyl-CoA dehydrogenase: Phum_PHUM475870; very long chain acyl-CoA dehydrogenase: Phum_PHUM617730.
2. trans-Hexadec-2-enoyl-CoA <=> (S)-3-Hydroxyhexadecanoyl-CoA. (S)-3-Hydroxyhexadecanoyl-CoA <=> trans-Hexadec-2-enoyl-CoA + H2O (R04738, EC 4.2.1.17). Catalysed by enoyl-CoA hydratase: Phum_PHUM328140; enoyl-CoA hydratase / long-chain 3-hydroxyacyl-CoA dehydrogenase: Phum_PHUM238600.
3. (S)-3-Hydroxyhexadecanoyl-CoA <=> 3-Oxopalmitoyl-CoA. (S)-3-Hydroxyhexadecanoyl-CoA + NAD+ <=> 3-Oxopalmitoyl-CoA + NADH + H+ (R04737, EC 1.1.1.211, 1.1.1.35). Catalysed by 3-hydroxyacyl-CoA dehydrogenase: Phum_PHUM268940; enoyl-CoA hydratase / long-chain 3-hydroxyacyl-CoA dehydrogenase: Phum_PHUM238600.
4. 3-Oxopalmitoyl-CoA <=> Tetradecanoyl-CoA + Acetyl-CoA. Tetradecanoyl-CoA + Acetyl-CoA <=> CoA + 3-Oxopalmitoyl-CoA (R03991, EC 2.3.1.16). Catalysed by acetyl-CoA acyltransferase 2: Phum_PHUM043260; acetyl-CoA acyltransferase: Phum_PHUM204290.
5. Tetradecanoyl-CoA <=> trans-Tetradec-2-enoyl-CoA. Tetradecanoyl-CoA + FAD <=> trans-Tetradec-2-enoyl-CoA + FADH2 (R03990, EC 1.3.3.6, 1.3.8.7, 1.3.8.9). Catalysed by acyl-CoA oxidase: Phum_PHUM320080, Phum_PHUM320090, Phum_PHUM617660; acyl-CoA dehydrogenase: Phum_PHUM475870; very long chain acyl-CoA dehydrogenase: Phum_PHUM617730.
6. trans-Tetradec-2-enoyl-CoA <=> (S)-3-Hydroxytetradecanoyl-CoA. (S)-3-Hydroxytetradecanoyl-CoA <=> trans-Tetradec-2-enoyl-CoA + H2O (R04740, EC 4.2.1.17). Catalysed by enoyl-CoA hydratase: Phum_PHUM328140; enoyl-CoA hydratase / long-chain 3-hydroxyacyl-CoA dehydrogenase: Phum_PHUM238600.
7. (S)-3-Hydroxytetradecanoyl-CoA <=> 3-Oxotetradecanoyl-CoA. (S)-3-Hydroxytetradecanoyl-CoA + NAD+ <=> 3-Oxotetradecanoyl-CoA + NADH (R04739, EC 1.1.1.211, 1.1.1.35). Catalysed by 3-hydroxyacyl-CoA dehydrogenase: Phum_PHUM268940; enoyl-CoA hydratase / long-chain 3-hydroxyacyl-CoA dehydrogenase: Phum_PHUM238600.
8. 3-Oxotetradecanoyl-CoA <=> Lauroyl-CoA + Acetyl-CoA. Lauroyl-CoA + Acetyl-CoA <=> CoA + 3-Oxotetradecanoyl-CoA (R03858, EC 2.3.1.16). Catalysed by acetyl-CoA acyltransferase 2: Phum_PHUM043260; acetyl-CoA acyltransferase: Phum_PHUM204290.
9. Lauroyl-CoA <=> 2-trans-Dodecenoyl-CoA. Lauroyl-CoA + FAD <=> 2-trans-Dodecenoyl-CoA + FADH2 (R03857, EC 1.3.3.6, 1.3.8.7). Catalysed by acyl-CoA oxidase: Phum_PHUM320080, Phum_PHUM320090, Phum_PHUM617660; acyl-CoA dehydrogenase: Phum_PHUM475870.
10. 2-trans-Dodecenoyl-CoA <=> (S)-3-Hydroxydodecanoyl-CoA. (S)-3-Hydroxydodecanoyl-CoA <=> 2-trans-Dodecenoyl-CoA + H2O (R04170, EC 4.2.1.17). Catalysed by enoyl-CoA hydratase: Phum_PHUM328140; enoyl-CoA hydratase / long-chain 3-hydroxyacyl-CoA dehydrogenase: Phum_PHUM238600.
11. (S)-3-Hydroxydodecanoyl-CoA <=> 3-Oxododecanoyl-CoA. (S)-3-Hydroxydodecanoyl-CoA + NAD+ <=> 3-Oxododecanoyl-CoA + NADH + H+ (R04741, EC 1.1.1.211, 1.1.1.35). Catalysed by 3-hydroxyacyl-CoA dehydrogenase: Phum_PHUM268940; enoyl-CoA hydratase / long-chain 3-hydroxyacyl-CoA dehydrogenase: Phum_PHUM238600.
12. 3-Oxododecanoyl-CoA <=> Decanoyl-CoA + Acetyl-CoA. Decanoyl-CoA + Acetyl-CoA <=> CoA + 3-Oxododecanoyl-CoA (R04742, EC 2.3.1.16). Catalysed by acetyl-CoA acyltransferase 2: Phum_PHUM043260; acetyl-CoA acyltransferase: Phum_PHUM204290.
13. Decanoyl-CoA <=> trans-Dec-2-enoyl-CoA. Decanoyl-CoA + FAD <=> trans-Dec-2-enoyl-CoA + FADH2 (R04754, EC 1.3.3.6, 1.3.8.7). Catalysed by acyl-CoA oxidase: Phum_PHUM320080, Phum_PHUM320090, Phum_PHUM617660; acyl-CoA dehydrogenase: Phum_PHUM475870.
14. trans-Dec-2-enoyl-CoA <=> (S)-Hydroxydecanoyl-CoA. (S)-Hydroxydecanoyl-CoA <=> trans-Dec-2-enoyl-CoA + H2O (R04744, EC 4.2.1.17). Catalysed by enoyl-CoA hydratase: Phum_PHUM328140; enoyl-CoA hydratase / long-chain 3-hydroxyacyl-CoA dehydrogenase: Phum_PHUM238600.
15. (S)-Hydroxydecanoyl-CoA <=> 3-Oxodecanoyl-CoA. (S)-Hydroxydecanoyl-CoA + NAD+ <=> 3-Oxodecanoyl-CoA + NADH + H+ (R04743, EC 1.1.1.211, 1.1.1.35). Catalysed by 3-hydroxyacyl-CoA dehydrogenase: Phum_PHUM268940; enoyl-CoA hydratase / long-chain 3-hydroxyacyl-CoA dehydrogenase: Phum_PHUM238600.
16. 3-Oxodecanoyl-CoA <=> Octanoyl-CoA + Acetyl-CoA. Octanoyl-CoA + Acetyl-CoA <=> CoA + 3-Oxodecanoyl-CoA (R03778, EC 2.3.1.16). Catalysed by acetyl-CoA acyltransferase 2: Phum_PHUM043260; acetyl-CoA acyltransferase: Phum_PHUM204290.
17. Octanoyl-CoA <=> trans-Oct-2-enoyl-CoA. Octanoyl-CoA + FAD <=> trans-Oct-2-enoyl-CoA + FADH2 (R03777, EC 1.3.3.6, 1.3.8.7). Catalysed by acyl-CoA oxidase: Phum_PHUM320080, Phum_PHUM320090, Phum_PHUM617660; acyl-CoA dehydrogenase: Phum_PHUM475870.
18. trans-Oct-2-enoyl-CoA <=> (S)-3-Hydroxyoctanoyl-CoA. (S)-3-Hydroxyoctanoyl-CoA <=> trans-Oct-2-enoyl-CoA + H2O (R04746, EC 4.2.1.17). Catalysed by enoyl-CoA hydratase: Phum_PHUM328140; enoyl-CoA hydratase / long-chain 3-hydroxyacyl-CoA dehydrogenase: Phum_PHUM238600.
19. (S)-3-Hydroxyoctanoyl-CoA <=> 3-Oxooctanoyl-CoA. (S)-3-Hydroxyoctanoyl-CoA + NAD+ <=> 3-Oxooctanoyl-CoA + NADH + H+ (R04745, EC 1.1.1.211, 1.1.1.35). Catalysed by 3-hydroxyacyl-CoA dehydrogenase: Phum_PHUM268940; enoyl-CoA hydratase / long-chain 3-hydroxyacyl-CoA dehydrogenase: Phum_PHUM238600.
20. 3-Oxooctanoyl-CoA <=> Hexanoyl-CoA + Acetyl-CoA. Hexanoyl-CoA + Acetyl-CoA <=> CoA + 3-Oxooctanoyl-CoA (R04747, EC 2.3.1.16). Catalysed by acetyl-CoA acyltransferase 2: Phum_PHUM043260; acetyl-CoA acyltransferase: Phum_PHUM204290.
21. Hexanoyl-CoA <=> trans-Hex-2-enoyl-CoA. Hexanoyl-CoA + FAD <=> trans-Hex-2-enoyl-CoA + FADH2 (R04751, EC 1.3.3.6, 1.3.8.1, 1.3.8.5, 1.3.8.7). Catalysed by acyl-CoA oxidase: Phum_PHUM320080, Phum_PHUM320090, Phum_PHUM617660; butyryl-CoA dehydrogenase: Phum_PHUM510580; acyl-CoA dehydrogenase: Phum_PHUM475870; short-chain 2-methylacyl-CoA dehydrogenase: Phum_PHUM226870, Phum_PHUM226980.
22. trans-Hex-2-enoyl-CoA <=> (S)-Hydroxyhexanoyl-CoA. (S)-Hydroxyhexanoyl-CoA <=> trans-Hex-2-enoyl-CoA + H2O (R04749, EC 4.2.1.17). Catalysed by enoyl-CoA hydratase: Phum_PHUM328140; enoyl-CoA hydratase / long-chain 3-hydroxyacyl-CoA dehydrogenase: Phum_PHUM238600.
23. (S)-Hydroxyhexanoyl-CoA <=> 3-Oxohexanoyl-CoA. (S)-Hydroxyhexanoyl-CoA + NAD+ <=> 3-Oxohexanoyl-CoA + NADH + H+ (R04748, EC 1.1.1.211, 1.1.1.35). Catalysed by 3-hydroxyacyl-CoA dehydrogenase: Phum_PHUM268940; enoyl-CoA hydratase / long-chain 3-hydroxyacyl-CoA dehydrogenase: Phum_PHUM238600.
24. 3-Oxohexanoyl-CoA <=> Butanoyl-CoA + Acetyl-CoA. Acetyl-CoA + Butanoyl-CoA <=> CoA + 3-Oxohexanoyl-CoA (R01177, EC 2.3.1.16, 2.3.1.9). Catalysed by acetyl-CoA C-acetyltransferase: Phum_PHUM080110, Phum_PHUM080120, Phum_PHUM491240; acetyl-CoA acyltransferase 2: Phum_PHUM043260; acetyl-CoA acyltransferase: Phum_PHUM204290.
25. Butanoyl-CoA <=> Crotonoyl-CoA. Butanoyl-CoA + FAD <=> FADH2 + Crotonoyl-CoA (R01175, EC 1.3.3.6, 1.3.8.1, 1.3.8.7). Catalysed by acyl-CoA oxidase: Phum_PHUM320080, Phum_PHUM320090, Phum_PHUM617660; butyryl-CoA dehydrogenase: Phum_PHUM510580; acyl-CoA dehydrogenase: Phum_PHUM475870; short-chain 2-methylacyl-CoA dehydrogenase: Phum_PHUM226870, Phum_PHUM226980.
26. Crotonoyl-CoA <=> (S)-3-Hydroxybutanoyl-CoA. (S)-3-Hydroxybutanoyl-CoA <=> Crotonoyl-CoA + H2O (R03026, EC 4.2.1.17). Catalysed by enoyl-CoA hydratase: Phum_PHUM328140; enoyl-CoA hydratase / long-chain 3-hydroxyacyl-CoA dehydrogenase: Phum_PHUM238600.
27. (S)-3-Hydroxybutanoyl-CoA <=> Acetoacetyl-CoA. (S)-3-Hydroxybutanoyl-CoA + NAD+ <=> Acetoacetyl-CoA + NADH + H+ (R01975, EC 1.1.1.35). Catalysed by 3-hydroxyacyl-CoA dehydrogenase: Phum_PHUM268940.
28. Acetoacetyl-CoA <=> Acetyl-CoA. 2 Acetyl-CoA <=> CoA + Acetoacetyl-CoA (R00238, EC 2.3.1.16, 2.3.1.9). Catalysed by acetyl-CoA C-acetyltransferase: Phum_PHUM080110, Phum_PHUM080120, Phum_PHUM491240; acetyl-CoA acyltransferase 2: Phum_PHUM043260; acetyl-CoA acyltransferase: Phum_PHUM204290.

Reaction sequence 3:
1. Acyl-CoA + Acetyl-CoA => 3-Oxoacyl-CoA. Acyl-CoA + Acetyl-CoA <=> CoA + 3-Oxoacyl-CoA (R00391, EC 2.3.1.16). Catalysed by acetyl-CoA acyltransferase 2: Phum_PHUM043260; acetyl-CoA acyltransferase: Phum_PHUM204290.
2. 3-Oxoacyl-CoA => (3S)-3-Hydroxyacyl-CoA. (3S)-3-Hydroxyacyl-CoA + NAD+ <=> 3-Oxoacyl-CoA + NADH + H+ (R01778, EC 1.1.1.211, 1.1.1.35). Catalysed by 3-hydroxyacyl-CoA dehydrogenase: Phum_PHUM268940; enoyl-CoA hydratase / long-chain 3-hydroxyacyl-CoA dehydrogenase: Phum_PHUM238600.
3. (3S)-3-Hydroxyacyl-CoA => trans-2,3-Dehydroacyl-CoA. (3S)-3-Hydroxyacyl-CoA <=> trans-2,3-Dehydroacyl-CoA + H2O (R02685, EC 4.2.1.17). Catalysed by enoyl-CoA hydratase: Phum_PHUM328140; enoyl-CoA hydratase / long-chain 3-hydroxyacyl-CoA dehydrogenase: Phum_PHUM238600.
4. trans-2,3-Dehydroacyl-CoA => Acyl-CoA. Acyl-CoA + NADP+ <=> trans-2,3-Dehydroacyl-CoA + NADPH + H+ (R07162, EC 1.3.1.38). Catalysed by mitochondrial enoyl-[acyl-carrier protein] reductase / trans-2-enoyl-CoA reductase: Phum_PHUM127430.
5. From the substrate of step 1: Butanoyl-CoA + Acetyl-CoA <=> 3-Oxohexanoyl-CoA. Reaction R01177 (Phum_PHUM080110, Phum_PHUM080120, Phum_PHUM491240, Phum_PHUM043260, Phum_PHUM204290), as in step 24 of reaction sequence 2.
6. 3-Oxohexanoyl-CoA <=> (S)-Hydroxyhexanoyl-CoA. Reaction R04748 (Phum_PHUM268940, Phum_PHUM238600), as in step 23 of reaction sequence 2.
7. (S)-Hydroxyhexanoyl-CoA <=> trans-Hex-2-enoyl-CoA. Reaction R04749 (Phum_PHUM328140, Phum_PHUM238600), as in step 22 of reaction sequence 2.
8. trans-Hex-2-enoyl-CoA <=> Hexanoyl-CoA. trans-Hex-2-enoyl-CoA + NADPH + H+ <=> Hexanoyl-CoA + NADP+ (R06985, EC 1.3.1.38). Catalysed by mitochondrial enoyl-[acyl-carrier protein] reductase / trans-2-enoyl-CoA reductase: Phum_PHUM127430.
9. Hexanoyl-CoA + Acetyl-CoA <=> 3-Oxooctanoyl-CoA. Reaction R04747 (Phum_PHUM043260, Phum_PHUM204290), as in step 20 of reaction sequence 2.
10. 3-Oxooctanoyl-CoA <=> (S)-3-Hydroxyoctanoyl-CoA. Reaction R04745 (Phum_PHUM268940, Phum_PHUM238600), as in step 19 of reaction sequence 2.
11. (S)-3-Hydroxyoctanoyl-CoA <=> trans-Oct-2-enoyl-CoA. Reaction R04746 (Phum_PHUM328140, Phum_PHUM238600), as in step 18 of reaction sequence 2.
12. trans-Oct-2-enoyl-CoA <=> Octanoyl-CoA. Octanoyl-CoA + NADP+ <=> trans-Oct-2-enoyl-CoA + NADPH + H+ (R03776, EC 1.3.1.38). Catalysed by mitochondrial enoyl-[acyl-carrier protein] reductase / trans-2-enoyl-CoA reductase: Phum_PHUM127430.
13. Octanoyl-CoA + Acetyl-CoA <=> 3-Oxodecanoyl-CoA. Reaction R03778 (Phum_PHUM043260, Phum_PHUM204290), as in step 16 of reaction sequence 2.
14. 3-Oxodecanoyl-CoA <=> (S)-Hydroxydecanoyl-CoA. Reaction R04743 (Phum_PHUM268940, Phum_PHUM238600), as in step 15 of reaction sequence 2.
15. (S)-Hydroxydecanoyl-CoA <=> trans-Dec-2-enoyl-CoA. Reaction R04744 (Phum_PHUM328140, Phum_PHUM238600), as in step 14 of reaction sequence 2.
16. trans-Dec-2-enoyl-CoA <=> Decanoyl-CoA. Decanoyl-CoA + NADP+ <=> trans-Dec-2-enoyl-CoA + NADPH + H+ (R04753, EC 1.3.1.38). Catalysed by mitochondrial enoyl-[acyl-carrier protein] reductase / trans-2-enoyl-CoA reductase: Phum_PHUM127430.
17. Decanoyl-CoA + Acetyl-CoA <=> 3-Oxododecanoyl-CoA. Reaction R04742 (Phum_PHUM043260, Phum_PHUM204290), as in step 12 of reaction sequence 2.
18. 3-Oxododecanoyl-CoA <=> (S)-3-Hydroxydodecanoyl-CoA. Reaction R04741 (Phum_PHUM268940, Phum_PHUM238600), as in step 11 of reaction sequence 2.
19. (S)-3-Hydroxydodecanoyl-CoA <=> 2-trans-Dodecenoyl-CoA. Reaction R04170 (Phum_PHUM328140, Phum_PHUM238600), as in step 10 of reaction sequence 2.
20. 2-trans-Dodecenoyl-CoA <=> Lauroyl-CoA. Lauroyl-CoA + NADP+ <=> 2-trans-Dodecenoyl-CoA + NADPH + H+ (R03856, EC 1.3.1.38). Catalysed by mitochondrial enoyl-[acyl-carrier protein] reductase / trans-2-enoyl-CoA reductase: Phum_PHUM127430.
21. Lauroyl-CoA + Acetyl-CoA <=> 3-Oxotetradecanoyl-CoA. Reaction R03858 (Phum_PHUM043260, Phum_PHUM204290), as in step 8 of reaction sequence 2.
22. 3-Oxotetradecanoyl-CoA <=> (S)-3-Hydroxytetradecanoyl-CoA. Reaction R04739 (Phum_PHUM268940, Phum_PHUM238600), as in step 7 of reaction sequence 2.
23. (S)-3-Hydroxytetradecanoyl-CoA <=> trans-Tetradec-2-enoyl-CoA. Reaction R04740 (Phum_PHUM328140, Phum_PHUM238600), as in step 6 of reaction sequence 2.
24. trans-Tetradec-2-enoyl-CoA <=> Tetradecanoyl-CoA. Tetradecanoyl-CoA + NADP+ <=> trans-Tetradec-2-enoyl-CoA + NADPH + H+ (R03989, EC 1.3.1.38). Catalysed by mitochondrial enoyl-[acyl-carrier protein] reductase / trans-2-enoyl-CoA reductase: Phum_PHUM127430.
25. Tetradecanoyl-CoA + Acetyl-CoA <=> 3-Oxopalmitoyl-CoA. Reaction R03991 (Phum_PHUM043260, Phum_PHUM204290), as in step 4 of reaction sequence 2.
26. 3-Oxopalmitoyl-CoA <=> (S)-3-Hydroxyhexadecanoyl-CoA. Reaction R04737 (Phum_PHUM268940, Phum_PHUM238600), as in step 3 of reaction sequence 2.
27. (S)-3-Hydroxyhexadecanoyl-CoA <=> trans-Hexadec-2-enoyl-CoA. Reaction R04738 (Phum_PHUM328140, Phum_PHUM238600), as in step 2 of reaction sequence 2.
28. trans-Hexadec-2-enoyl-CoA <=> Palmitoyl-CoA. Palmitoyl-CoA + NADP+ <=> trans-Hexadec-2-enoyl-CoA + NADPH + H+ (R01278, EC 1.3.1.38). Catalysed by mitochondrial enoyl-[acyl-carrier protein] reductase / trans-2-enoyl-CoA reductase: Phum_PHUM127430.

Reaction sequence 4:
1. Dolichyl phosphate <=> N-Acetyl-D-glucosaminyldiphosphodolichol. UDP-N-acetyl-alpha-D-glucosamine + Dolichyl phosphate <=> UMP + N-Acetyl-D-glucosaminyldiphosphodolichol (R05969, EC 2.7.8.15). Catalysed by UDP-N-acetylglucosamine--dolichyl-phosphate N-acetylglucosaminephosphotransferase: Phum_PHUM609410.
2. N-Acetyl-D-glucosaminyldiphosphodolichol <=> N,N'-Chitobiosyldiphosphodolichol. UDP-N-acetyl-D-glucosamine + N-Acetyl-D-glucosaminyldiphosphodolichol <=> UDP + N,N'-Chitobiosyldiphosphodolichol (R05970, EC 2.4.1.141). Catalysed by beta-1,4-N-acetylglucosaminyltransferase: Phum_PHUM451740; beta-1,4-N-acetylglucosaminyltransferase: Phum_PHUM465350.
3. N,N'-Chitobiosyldiphosphodolichol <=> (GlcNAc)2 (Man)1 (PP-Dol)1. GDP-D-mannose + N,N'-Chitobiosyldiphosphodolichol <=> GDP + G00003 (R05972, EC 2.4.1.142). Catalysed by beta-1,4-mannosyltransferase: Phum_PHUM232220.
4. (GlcNAc)2 (Man)1 (PP-Dol)1 <=> (GlcNAc)2 (Man)2 (PP-Dol)1. GDP-D-mannose + G00003 <=> GDP + G00004 (R05973, EC 2.4.1.132). Catalysed by alpha-1,3/alpha-1,6-mannosyltransferase: Phum_PHUM599360.
5. (GlcNAc)2 (Man)2 (PP-Dol)1 <=> (GlcNAc)2 (Man)3 (PP-Dol)1. GDP-D-mannose + G00004 <=> GDP + G00005 (R06238, EC 2.4.1.257). Catalysed by alpha-1,3/alpha-1,6-mannosyltransferase: Phum_PHUM599360.
6. (GlcNAc)2 (Man)3 (PP-Dol)1 <=> (GlcNAc)2 (Man)4 (PP-Dol)1. G00005 + GDP-D-mannose <=> G10526 + GDP (R06127, EC 2.4.1.131). Catalysed by alpha-1,2-mannosyltransferase: Phum_PHUM288540.
7. (GlcNAc)2 (Man)4 (PP-Dol)1 <=> (GlcNAc)2 (Man)5 (PP-Dol)1. G10526 + GDP-D-mannose <=> G00006 + GDP (R06128, EC 2.4.1.131). Catalysed by alpha-1,2-mannosyltransferase: Phum_PHUM288540.
8. (GlcNAc)2 (Man)5 (PP-Dol)1 <=> (GlcNAc)2 (Man)6 (PP-Dol)1. Dolichyl phosphate D-mannose + G00006 <=> Dolichyl phosphate + G10595 (R06258, EC 2.4.1.258). Catalysed by alpha-1,3-mannosyltransferase: Phum_PHUM128470.
9. (GlcNAc)2 (Man)6 (PP-Dol)1 <=> (GlcNAc)2 (Man)7 (PP-Dol)1. Dolichyl phosphate D-mannose + G10595 <=> Dolichyl phosphate + G10596 (R06259, EC 2.4.1.259). Catalysed by alpha-1,2-mannosyltransferase: Phum_PHUM157540.
10. (GlcNAc)2 (Man)7 (PP-Dol)1 <=> (GlcNAc)2 (Man)8 (PP-Dol)1. Dolichyl phosphate D-mannose + G10596 <=> Dolichyl phosphate + G10597 (R06260, EC 2.4.1.260). Catalysed by alpha-1,6-mannosyltransferase: Phum_PHUM333940.
11. (GlcNAc)2 (Man)8 (PP-Dol)1 <=> (GlcNAc)2 (Man)9 (PP-Dol)1. Dolichyl phosphate D-mannose + G10597 <=> Dolichyl phosphate + G00007 (R06261, EC 2.4.1.261). Catalysed by alpha-1,2-mannosyltransferase: Phum_PHUM157540.
12. From the substrate of step 1: Dolichyl phosphate <=> Dolichyl beta-D-glucosyl phosphate. UDP-glucose + Dolichyl phosphate <=> UDP + Dolichyl beta-D-glucosyl phosphate (R01005, EC 2.4.1.117). Catalysed by dolichyl-phosphate beta-glucosyltransferase: Phum_PHUM196680.
13. Dolichyl beta-D-glucosyl phosphate + (GlcNAc)2 (Man)9 (PP-Dol)1 <=> (Glc)1 (GlcNAc)2 (Man)9 (PP-Dol)1. Dolichyl D-glucosyl phosphate + G00007 <=> Dolichyl phosphate + G10598 (R06262, EC 2.4.1.267). Catalysed by alpha-1,3-glucosyltransferase: Phum_PHUM448540.
14. (Glc)1 (GlcNAc)2 (Man)9 (PP-Dol)1 <=> (Glc)2 (GlcNAc)2 (Man)9 (PP-Dol)1. Dolichyl D-glucosyl phosphate + G10598 <=> Dolichyl phosphate + G10599 (R06263, EC 2.4.1.265). Catalysed by alpha-1,3-glucosyltransferase: Phum_PHUM123160.
15. (Glc)2 (GlcNAc)2 (Man)9 (PP-Dol)1 <=> (Glc)3 (GlcNAc)2 (Man)9 (PP-Dol)1. Dolichyl D-glucosyl phosphate + G10599 <=> Dolichyl phosphate + G00008 (R06264, EC 2.4.1.256). Catalysed by alpha-1,2-glucosyltransferase: Phum_PHUM022240.

Reaction sequence 5:
1. Acetyl-CoA + Oxaloacetate <=> Citrate. Citrate + CoA <=> Acetyl-CoA + H2O + Oxaloacetate (R00351, EC 2.3.3.1). Catalysed by citrate synthase: Phum_PHUM397340.
2. Citrate <=> Isocitrate. Citrate <=> cis-Aconitate + H2O (R01325, EC 4.2.1.3). Catalysed by aconitate hydratase: Phum_PHUM303350, Phum_PHUM449620. Then: Isocitrate <=> cis-Aconitate + H2O (R01900, EC 4.2.1.3). Catalysed by aconitate hydratase: Phum_PHUM303350, Phum_PHUM449620. Alternatively: Citrate <=> Isocitrate (R01324, EC 4.2.1.3). Catalysed by aconitate hydratase: Phum_PHUM303350, Phum_PHUM449620.
3. Isocitrate <=> 2-Oxoglutarate. Isocitrate + NADP+ <=> Oxalosuccinate + NADPH + H+ (R01899, EC 1.1.1.42). Catalysed by isocitrate dehydrogenase: Phum_PHUM098590, Phum_PHUM450200. Then: Oxalosuccinate <=> 2-Oxoglutarate + CO2 (R00268, EC 1.1.1.42). Catalysed by isocitrate dehydrogenase: Phum_PHUM098590, Phum_PHUM450200. Alternatively: Isocitrate + NADP+ <=> 2-Oxoglutarate + CO2 + NADPH + H+ (R00267, EC 1.1.1.42). Catalysed by isocitrate dehydrogenase: Phum_PHUM098590, Phum_PHUM450200. Alternatively: Isocitrate + NAD+ <=> 2-Oxoglutarate + CO2 + NADH + H+ (R00709, EC 1.1.1.41). Catalysed by isocitrate dehydrogenase (NAD+): Phum_PHUM376810, Phum_PHUM417630, Phum_PHUM420870, Phum_PHUM425180.
4. 2-Oxoglutarate + Enzyme N6-(lipoyl)lysine => [Dihydrolipoyllysine-residue succinyltransferase] S-succinyldihydrolipoyllysine. 2-Oxoglutarate + Thiamin diphosphate <=> 3-Carboxy-1-hydroxypropyl-ThPP + CO2 (R00621, EC 1.2.4.2). Catalysed by 2-oxoglutarate dehydrogenase E1 component: Phum_PHUM304130, Phum_PHUM601630. Then: 3-Carboxy-1-hydroxypropyl-ThPP + Enzyme N6-(lipoyl)lysine <=> [Dihydrolipoyllysine-residue succinyltransferase] S-succinyldihydrolipoyllysine + Thiamin diphosphate (R03316, EC 1.2.4.2). Catalysed by 2-oxoglutarate dehydrogenase E1 component: Phum_PHUM304130, Phum_PHUM601630. Alternatively: 2-Oxoglutarate + Enzyme N6-(lipoyl)lysine <=> [Dihydrolipoyllysine-residue succinyltransferase] S-succinyldihydrolipoyllysine + CO2 (R01700, EC 1.2.4.2). Catalysed by 2-oxoglutarate dehydrogenase E1 component: Phum_PHUM304130, Phum_PHUM601630.
5. [Dihydrolipoyllysine-residue succinyltransferase] S-succinyldihydrolipoyllysine => Succinyl-CoA + Enzyme N6-(dihydrolipoyl)lysine. Succinyl-CoA + Enzyme N6-(dihydrolipoyl)lysine <=> CoA + [Dihydrolipoyllysine-residue succinyltransferase] S-succinyldihydrolipoyllysine (R02570, EC 2.3.1.61). Catalysed by 2-oxoglutarate dehydrogenase E2 component (dihydrolipoamide succinyltransferase): Phum_PHUM514810.
6. Enzyme N6-(dihydrolipoyl)lysine <=> Enzyme N6-(lipoyl)lysine. Enzyme N6-(dihydrolipoyl)lysine + NAD+ <=> Enzyme N6-(lipoyl)lysine + NADH + H+ (R07618, EC 1.8.1.4). Catalysed by dihydrolipoyl dehydrogenase: Phum_PHUM336850.
7. Succinyl-CoA <=> Succinate. GTP + Succinate + CoA <=> GDP + Orthophosphate + Succinyl-CoA (R00432, EC 6.2.1.4). Catalysed by succinyl-CoA synthetase alpha subunit: Phum_PHUM173270; succinyl-CoA synthetase beta subunit: Phum_PHUM148770, Phum_PHUM168040. Alternatively: ITP + Succinate + CoA <=> IDP + Orthophosphate + Succinyl-CoA (R00727, EC 6.2.1.4). Catalysed by succinyl-CoA synthetase alpha subunit: Phum_PHUM173270; succinyl-CoA synthetase beta subunit: Phum_PHUM148770, Phum_PHUM168040.
8. Succinate <=> Fumarate. Quinone + Succinate <=> Hydroquinone + Fumarate (R02164, EC 1.3.5.1). Catalysed by succinate dehydrogenase (ubiquinone) flavoprotein subunit: Phum_PHUM530140; succinate dehydrogenase (ubiquinone) iron-sulfur subunit: Phum_PHUM612230; succinate dehydrogenase (ubiquinone) cytochrome b560 subunit: Phum_PHUM517040; succinate dehydrogenase (ubiquinone) membrane anchor subunit: Phum_PHUM459220.
9. Fumarate <=> (S)-Malate. (S)-Malate <=> Fumarate + H2O (R01082, EC 4.2.1.2). Catalysed by fumarate hydratase, class II: Phum_PHUM229900.

The pathway described above: Metabolic pathways - Pediculus humanus corporis (human body louse)
KEGG pathway phu01100
Class: Pathway map
